Pathway: Cornified envelope formation - Streptomyces sp. WP-1
KEGG pathway strw04382
Organism: Streptomyces sp. WP-1 (Prokaryotes > Bacteria > Actinomycetota > Streptomyces)
Genes are placed on KEGG's reference pathway by orthology. The organism may not use every step.
Only part of this genome's gene assignments is listed here.
Class: Organismal Systems > Development and regeneration

Genes:
- hutH (QHG49_13590): histidine ammonia-lyase [K01745; EC 4.3.1.3]
